A KEGG organism pathway
Organism: Shinella sp. XGS7 (Prokaryotes > Bacteria > Alphaproteobacteria > Shinella)
Derived from the reference map by orthology, which does not show that the pathway is active here.
Only part of this genome's gene assignments is listed here.

[Reactions]
  L-Aspartate => 4-Phospho-L-aspartate. ATP + L-Aspartate <=> ADP + 4-Phospho-L-aspartate (R00480, EC 2.7.2.4). Catalysed by aspartate kinase: LHJ69_13395.
  Sulfate => Adenylyl sulfate. ATP + Sulfate <=> Diphosphate + Adenylyl sulfate (R00529, EC 2.7.7.4). Catalysed by bifunctional enzyme CysN/CysC: cysC (LHJ69_15080); sulfate adenylyltransferase subunit 2: cysD (LHJ69_10675).
  Pyruvate + L-Aspartate 4-semialdehyde => (2S,4S)-4-Hydroxy-2,3,4,5-tetrahydrodipicolinate. L-Aspartate 4-semialdehyde + Pyruvate <=> (2S,4S)-4-Hydroxy-2,3,4,5-tetrahydrodipicolinate + H2O (R10147, EC 4.3.3.7). Catalysed by 4-hydroxy-tetrahydrodipicolinate synthase: dapA (LHJ69_14665), dapA (LHJ69_19775).
  (2S,4S)-4-Hydroxy-2,3,4,5-tetrahydrodipicolinate => 2,3,4,5-Tetrahydrodipicolinate. 2,3,4,5-Tetrahydrodipicolinate + NAD+ + H2O <=> (2S,4S)-4-Hydroxy-2,3,4,5-tetrahydrodipicolinate + NADH + H+ (R04198, EC 1.17.1.8). Catalysed by 4-hydroxy-tetrahydrodipicolinate reductase: dapB (LHJ69_03460).
  (2S,4S)-4-Hydroxy-2,3,4,5-tetrahydrodipicolinate => 2,3,4,5-Tetrahydrodipicolinate. 2,3,4,5-Tetrahydrodipicolinate + NADP+ + H2O <=> (2S,4S)-4-Hydroxy-2,3,4,5-tetrahydrodipicolinate + NADPH + H+ (R04199, EC 1.17.1.8). Catalysed by 4-hydroxy-tetrahydrodipicolinate reductase: dapB.

[Other genes on the map]
  asd (LHJ69_15755): aspartate-semialdehyde dehydrogenase [K00133; EC 1.2.1.11]

This pathway is Monobactam biosynthesis - Shinella sp. XGS7.
KEGG pathway shin00261
Class: Metabolism > Biosynthesis of other secondary metabolites
